Pinene, camphor and geraniol degradation - Rhodococcus sp. 11-3
KEGG pathway rhou00907
Organism: Rhodococcus sp. 11-3 (Prokaryotes > Bacteria > Actinomycetota > Rhodococcus)
Genes are placed on KEGG's reference pathway by orthology. The organism may not use every step.
Only part of this genome's gene assignments is listed here.
Class: Metabolism > Metabolism of terpenoids and polyketides

## Reactions
(2E)-5-Methylhexa-2,4-dienoyl-CoA => 3-Hydroxy-5-methylhex-4-enoyl-CoA. (2E)-5-Methylhexa-2,4-dienoyl-CoA + H2O <=> 3-Hydroxy-5-methylhex-4-enoyl-CoA (R08093, EC 4.2.1.17). Catalysed by 3-hydroxyacyl-CoA dehydrogenase / enoyl-CoA hydratase / 3-hydroxybutyryl-CoA epimerase: KZJ41_02460.
3-Hydroxy-5-methylhex-4-enoyl-CoA => 5-Methyl-3-oxo-4-hexenoyl-CoA. 3-Hydroxy-5-methylhex-4-enoyl-CoA + NAD+ <=> 5-Methyl-3-oxo-4-hexenoyl-CoA + NADH + H+ (R08094, EC 1.1.1.35). Catalysed by 3-hydroxyacyl-CoA dehydrogenase / enoyl-CoA hydratase / 3-hydroxybutyryl-CoA epimerase: KZJ41_02460.
[(1R)-2,2,3-Trimethyl-5-oxocyclopent-3-enyl]acetyl-CoA => [(2R)-3,3,4-Trimethyl-6-oxo-3,6-dihydro-1H-pyran-2-yl]acetyl-CoA. [(1R)-2,2,3-Trimethyl-5-oxocyclopent-3-enyl]acetyl-CoA + Oxygen + NADPH + H+ <=> [(2R)-3,3,4-Trimethyl-6-oxo-3,6-dihydro-1H-pyran-2-yl]acetyl-CoA + NADP+ + H2O (R10044, EC 1.14.13.160). Catalysed by (2,2,3-trimethyl-5-oxocyclopent-3-enyl)acetyl-CoA 1,5-monooxygenase: KZJ41_04945.
cis-2-Methyl-5-isopropylhexa-2,5-dienoyl-CoA => 3-Hydroxy-2,6-dimethyl-5-methylene-heptanoyl-CoA. cis-2-Methyl-5-isopropylhexa-2,5-dienoyl-CoA + H2O <=> 3-Hydroxy-2,6-dimethyl-5-methylene-heptanoyl-CoA (R06411, EC 4.2.1.17). Catalysed by 3-hydroxyacyl-CoA dehydrogenase / enoyl-CoA hydratase / 3-hydroxybutyryl-CoA epimerase: KZJ41_02460.
trans-2-Methyl-5-isopropylhexa-2,5-dienoyl-CoA => 3-Hydroxy-2,6-dimethyl-5-methylene-heptanoyl-CoA. trans-2-Methyl-5-isopropylhexa-2,5-dienoyl-CoA + H2O <=> 3-Hydroxy-2,6-dimethyl-5-methylene-heptanoyl-CoA (R06412, EC 4.2.1.17). Catalysed by 3-hydroxyacyl-CoA dehydrogenase / enoyl-CoA hydratase / 3-hydroxybutyryl-CoA epimerase: KZJ41_02460.
